ATP-driven transport in an organism or community that the file does not name
Subsystem of JX_bin_16_pep (JianfengLiu1/Biohydrogen_GEMs_iMeta), a genome-scale metabolic model of an organism or community that the file does not name. It holds 11 reactions and 8 genes.
The model file names no subsystems; reactions are grouped by the subsystem or pathway that their identifiers have in BiGG, VMH, KEGG or MetaCyc, so a group may be only a fragment of its pathway.

reaction | equation | compartment | EC | gene rule | PMID
L-arginine transport via ABC system | L-Arginine [extracellular space] + ATP [cytosol] + H2O [cytosol] => ADP [cytosol] + L-Arginine [cytosol] + H+ [cytosol] + Phosphate [cytosol] | several | 3.6.3.21 | JX_bin_16_GM000861 or JX_bin_16_GM000862 | -
L-asparagine transport via ABC system | L-Asparagine [extracellular space] + ATP [cytosol] + H2O [cytosol] => ADP [cytosol] + L-Asparagine [cytosol] + H+ [cytosol] + Phosphate [cytosol] | several | - | JX_bin_16_GM000861 or JX_bin_16_GM000862 | -
Glycine transport via ABC system | ATP [cytosol] + Glycine [extracellular space] + H2O [cytosol] => ADP [cytosol] + Glycine [cytosol] + H+ [cytosol] + Phosphate [cytosol] | several | - | JX_bin_16_GM000861 or JX_bin_16_GM000862 | -
L-lysine transport via ABC system | ATP [cytosol] + H2O [cytosol] + L-Lysine [extracellular space] => ADP [cytosol] + H+ [cytosol] + L-Lysine [cytosol] + Phosphate [cytosol] | several | 3.6.3.21 | JX_bin_16_GM000861 or JX_bin_16_GM000862 | -
NAabc | ATP [cytosol] + H2O [cytosol] + Sodium [extracellular space] => ADP [cytosol] + H+ [cytosol] + Sodium [cytosol] + Phosphate [cytosol] | several | - | JX_bin_16_GM000791 | -
NO3abc | ATP [cytosol] + H2O [cytosol] + Nitrate [extracellular space] => ADP [cytosol] + H+ [cytosol] + Nitrate [cytosol] + Phosphate [cytosol] | several | - | JX_bin_16_GM000098 or JX_bin_16_GM000129 | -
PHEabc | ATP [cytosol] + H2O [cytosol] + L-Phenylalanine [extracellular space] => ADP [cytosol] + H+ [cytosol] + L-Phenylalanine [cytosol] + Phosphate [cytosol] | several | - | JX_bin_16_GM000861 or JX_bin_16_GM000862 | -
L-serine transport via ABC system | ATP [cytosol] + H2O [cytosol] + L-Serine [extracellular space] => ADP [cytosol] + H+ [cytosol] + Phosphate [cytosol] + L-Serine [cytosol] | several | - | JX_bin_16_GM000861 or JX_bin_16_GM000862 | -
L-threonine transport via ABC system | ATP [cytosol] + H2O [cytosol] + L-Threonine [extracellular space] => ADP [cytosol] + H+ [cytosol] + Phosphate [cytosol] + L-Threonine [cytosol] | several | - | JX_bin_16_GM000861 or JX_bin_16_GM000862 or (JX_bin_16_GM001002 and JX_bin_16_GM001003 and JX_bin_16_GM001005) | -
TRPabc | ATP [cytosol] + H2O [cytosol] + L-Tryptophan [extracellular space] => ADP [cytosol] + H+ [cytosol] + Phosphate [cytosol] + L-Tryptophan [cytosol] | several | - | JX_bin_16_GM000861 or JX_bin_16_GM000862 | -
TYRabc | ATP [cytosol] + H2O [cytosol] + L-Tyrosine [extracellular space] => ADP [cytosol] + H+ [cytosol] + Phosphate [cytosol] + L-Tyrosine [cytosol] | several | - | JX_bin_16_GM000861 or JX_bin_16_GM000862 | -

Genes: JX_bin_16_GM000861, JX_bin_16_GM000862, JX_bin_16_GM000791, JX_bin_16_GM000098, JX_bin_16_GM000129, JX_bin_16_GM001002, JX_bin_16_GM001003, JX_bin_16_GM001005